One subsystem of Suppl1_candida_albicans_GSMM (mohammadmirhakkak/Calbicans_LRhamnosus_EpithelialCells_Interaction), a genome-scale metabolic model of an organism or community that the file does not name: 4 reactions.
The model file names no subsystems; reactions are grouped by the subsystem or pathway that their identifiers have in BiGG, VMH, KEGG or MetaCyc, so a group may be only a fragment of its pathway.

1. R09885
   9alpha-Hydroxyandrosta-1,4-diene-3,17-dione <=> 3-Hydroxy-9,10-secoandrosta-1,3,5(10)-triene-9,17-dione  (cytosol)

2. 5-androstene-3,17-dione delta5-delta4-isomerase
   5-Androstene-3,17-dione <=> androst-4-ene-3,17-dione  (cytosol)

3. cholesterol:NAD+ 3-oxidoreductase;; cholest-4-en-3-one delta5-delat4-isomerase
   NAD(+) + cholesterol <=> NADH + cholest-4-en-3-one  (cytosol)

4. 4,5-9,10-diseco-3-hydroxy-5,9,17-trioxoandrosta-1(10),2-diene-4-oate hydrolase
   H2O + (1E,2Z)-3-hydroxy-5,9,17-trioxo-4,5:9,10-disecoandrosta-1(10),2-dien-4-oate <=> 3-[(3aS,4S,7aS)-7a-Methyl-1,5-dioxo-octahydro-1H-inden-4-yl]propanoate + (2Z,4Z)-2-Hydroxyhexa-2,4-dienoate  (cytosol)

Subsystem: Steroid degradation